One subsystem of AGORA2 Salmonella enterica subsp enterica serovar Newport str Levine 15, a genome-scale metabolic model of Salmonella enterica subsp enterica serovar Newport str Levine 15, version 2.01: 131 reactions and 12 genes.

1. 2-methylpropionyl-ACPmalonyl-[acyl-carrier-protein] C-acyltransferase (decarboxylating), EC 2.3.1.41
   2-methylpropionyl-ACP,isobutyryl-ACP + H+ + Malonyl-[acyl-carrier protein] → 4-methyl-3-oxo-pentanoyl-ACP + acyl carrier protein + CO2  (cytosol)
   Genes: SEENLE15_RS14765 and SEENLE15_RS14745
   MetaNetX MNXR47568

2. 4-methyl-3-oxo-pentanoyl-ACPNADP+ oxidoreductase, EC 1.1.1.100
   4-methyl-3-oxo-pentanoyl-ACP + H+ + NADPH ⇌ 4-methyl-3-hydroxy-pentanoyl-ACP + NADP+  (cytosol)
   Genes: SEENLE15_RS14755 or SEENLE15_RS16615
   MetaNetX MNXR27684

3. 3-methylbutanoyl-ACPmalonyl-[acyl-carrier-protein] C-acyltransferase (decarboxylating), EC 2.3.1.41
   3-methylbutanoyl-ACP,isovaleryl-ACP + H+ + Malonyl-[acyl-carrier protein] → 5-methyl-3-oxo-hexanoyl-ACP + acyl carrier protein + CO2  (cytosol)
   Genes: SEENLE15_RS14745 and SEENLE15_RS14765
   MetaNetX MNXR47561

4. 5-methyl-3-oxo-hexanoyl-ACPNADP+ oxidoreductase, EC 1.1.1.100
   5-methyl-3-oxo-hexanoyl-ACP + H+ + NADPH ⇌ 5-methyl-3-hydroxy-hexanoyl-ACP + NADP+  (cytosol)
   Genes: SEENLE15_RS16615 or SEENLE15_RS14755
   MetaNetX MNXR27659

5. 5-methyl-3-hydroxy-hexanoyl-ACP hydro-lyase, EC 4.2.1.59
   5-methyl-3-hydroxy-hexanoyl-ACP → 5-methyl-trans-hex-2-enoyl-ACP + H2O  (cytosol)
   MetaNetX MNXR27660

6. 5-methyl-trans-hex-2-enoyl-ACPNAD+ oxidoreductase (A-specific), EC 1.3.1.9
   5-methyl-trans-hex-2-enoyl-ACP + H+ + NADH → 5-methyl-hexanoyl-ACP + NAD+  (cytosol)
   Genes: SEENLE15_RS11745
   MetaNetX MNXR27713

7. 5-methyl-hexanoyl-ACPmalonyl-[acyl-carrier-protein] C-acyltransferase (decarboxylating), EC 2.3.1.41
   5-methyl-hexanoyl-ACP + H+ + Malonyl-[acyl-carrier protein] → 7-methyl-3-oxo-octanoyl-ACP + acyl carrier protein + CO2  (cytosol)
   Genes: SEENLE15_RS14765 and SEENLE15_RS14745
   MetaNetX MNXR47562

8. 7-methyl-3-oxo-octanoyl-ACPNADP+ oxidoreductase, EC 1.1.1.100
   7-methyl-3-oxo-octanoyl-ACP + H+ + NADPH ⇌ 7-methyl-3-hydroxy-octanoyl-ACP + NADP+  (cytosol)
   Genes: SEENLE15_RS16615 or SEENLE15_RS14755
   MetaNetX MNXR27663

9. 7-methyl-3-hydroxy-octanoyl-ACP hydro-lyase, EC 4.2.1.59
   7-methyl-3-hydroxy-octanoyl-ACP → 7-methyl-trans-oct-2-enoyl-ACP + H2O  (cytosol)
   MetaNetX MNXR27664

10. 7-methyl-trans-oct-2-enoyl-ACPNAD+ oxidoreductase (A-specific), EC 1.3.1.9
   7-methyl-trans-oct-2-enoyl-ACP + H+ + NADH → 7-methyl-octanoyl-ACP + NAD+  (cytosol)
   Genes: SEENLE15_RS11745
   MetaNetX MNXR27714

11. 7-methyl-octanoyl-ACPmalonyl-[acyl-carrier-protein] C-acyltransferase (decarboxylating), EC 2.3.1.41
   7-methyl-octanoyl-ACP + H+ + Malonyl-[acyl-carrier protein] → 9-methyl-3-oxo-decanoyl-ACP + acyl carrier protein + CO2  (cytosol)
   Genes: SEENLE15_RS14765 and SEENLE15_RS14745
   MetaNetX MNXR47563

12. 9-methyl-3-oxo-decanoyl-ACPNADP+ oxidoreductase, EC 1.1.1.100
   9-methyl-3-oxo-decanoyl-ACP + H+ + NADPH ⇌ 9-methyl-3-hydroxy-decanoyl-ACP + NADP+  (cytosol)
   Genes: SEENLE15_RS14755 or SEENLE15_RS16615
   MetaNetX MNXR27667

13. 9-methyl-3-hydroxy-decanoyl-ACP hydro-lyase, EC 4.2.1.59
   9-methyl-3-hydroxy-decanoyl-ACP → 9-methyl-trans-dec-2-enoyl-ACP + H2O  (cytosol)
   MetaNetX MNXR27668

14. 9-methyl-trans-dec-2-enoyl-ACPNAD+ oxidoreductase (A-specific), EC 1.3.1.9
   9-methyl-trans-dec-2-enoyl-ACP + H+ + NADH → 9-methyl-decanoyl-ACP + NAD+  (cytosol)
   Genes: SEENLE15_RS11745
   MetaNetX MNXR27715

15. 9-methyl-decanoyl-ACPmalonyl-[acyl-carrier-protein] C-acyltransferase (decarboxylating), EC 2.3.1.41
   9-methyl-decanoyl-ACP + H+ + Malonyl-[acyl-carrier protein] → 11-methyl-3-oxo-dodecanoyl-ACP + acyl carrier protein + CO2  (cytosol)
   Genes: SEENLE15_RS14765 and SEENLE15_RS14745
   MetaNetX MNXR47564

16. 11-methyl-3-oxo-dodecanoyl-ACPNADP+ oxidoreductase, EC 1.1.1.100
   11-methyl-3-oxo-dodecanoyl-ACP + H+ + NADPH ⇌ 11-methyl-3-hydroxy-dodecanoyl-ACP + NADP+  (cytosol)
   Genes: SEENLE15_RS14755 or SEENLE15_RS16615
   MetaNetX MNXR27671

17. 11-methyl-3-hydroxy-dodecanoyl-ACP hydro-lyase, EC 4.2.1.59
   11-methyl-3-hydroxy-dodecanoyl-ACP → 11-methyl-trans-dodec-2-enoyl-ACP + H2O  (cytosol)
   MetaNetX MNXR27672

18. 11-methyl-trans-dodec-2-enoyl-ACPNAD+ oxidoreductase (A-specific), EC 1.3.1.9
   11-methyl-trans-dodec-2-enoyl-ACP + H+ + NADH → 11-methyl-dodecanoyl-ACP + NAD+  (cytosol)
   Genes: SEENLE15_RS11745
   MetaNetX MNXR27716

19. 11-methyl-dodecanoyl-ACPmalonyl-[acyl-carrier-protein] C-acyltransferase (decarboxylating), EC 2.3.1.41
   11-methyl-dodecanoyl-ACP + H+ + Malonyl-[acyl-carrier protein] → 13-methyl-3-oxo-tetra-decanoyl-ACP + acyl carrier protein + CO2  (cytosol)
   Genes: SEENLE15_RS14745 and SEENLE15_RS14765
   MetaNetX MNXR47565

20. 13-methyl-3-oxo-tetra-decanoyl-ACPNADP+ oxidoreductase, EC 1.1.1.100
   13-methyl-3-oxo-tetra-decanoyl-ACP + H+ + NADPH ⇌ 13-methyl-3-hydroxy-tetra-decanoyl-ACP + NADP+  (cytosol)
   Genes: SEENLE15_RS14755 or SEENLE15_RS16615
   MetaNetX MNXR27675

21. 13-methyl-3-hydroxy-tetra-decanoyl-ACP hydro-lyase, EC 4.2.1.59
   13-methyl-3-hydroxy-tetra-decanoyl-ACP → 13-methyl-trans-tetra-dec-2-enoyl-ACP + H2O  (cytosol)
   MetaNetX MNXR27676

22. 13-methyl-trans-tetra-dec-2-enoyl-ACPNAD+ oxidoreductase (A-specific), EC 1.3.1.9
   13-methyl-trans-tetra-dec-2-enoyl-ACP + H+ + NADH → 13-methyl-tetra-decanoyl-ACP + NAD+  (cytosol)
   Genes: SEENLE15_RS11745
   MetaNetX MNXR27717

23. 13-methyl-tetra-decanoyl-ACPmalonyl-[acyl-carrier-protein] C-acyltransferase (decarboxylating), EC 2.3.1.41
   13-methyl-tetra-decanoyl-ACP + H+ + Malonyl-[acyl-carrier protein] → 15-methyl-3-oxo-hexa-decanoyl-ACP + acyl carrier protein + CO2  (cytosol)
   Genes: SEENLE15_RS14745 and SEENLE15_RS14765
   MetaNetX MNXR47566

24. 15-methyl-3-oxo-hexa-decanoyl-ACPNADP+ oxidoreductase, EC 1.1.1.100
   15-methyl-3-oxo-hexa-decanoyl-ACP + H+ + NADPH ⇌ 15-methyl-3-hydroxy-hexa-decanoyl-ACP + NADP+  (cytosol)
   Genes: SEENLE15_RS14755 or SEENLE15_RS16615
   MetaNetX MNXR27679

25. 15-methyl-3-hydroxy-hexa-decanoyl-ACP hydro-lyase, EC 4.2.1.59
   15-methyl-3-hydroxy-hexa-decanoyl-ACP → 15-methyl-trans-hexa-dec-2-enoyl-ACP + H2O  (cytosol)
   MetaNetX MNXR27680

26. 15-methyl-trans-hexa-dec-2-enoyl-ACPNAD+ oxidoreductase (A-specific), EC 1.3.1.9
   15-methyl-trans-hexa-dec-2-enoyl-ACP + H+ + NADH → 15-methyl-hexa-decanoyl-ACP + NAD+  (cytosol)
   Genes: SEENLE15_RS11745
   MetaNetX MNXR27718

27. 4-methyl-3-oxo-hexanoyl-ACPmalonyl-[acyl-carrier-protein] C-acyltransferase (decarboxylating), EC 2.3.1.41
   2-methylbutanoyl-ACP,2-methylbutyryl-ACP + H+ + Malonyl-[acyl-carrier protein] → 4-methyl-3-oxo-hexanoyl-ACP + acyl carrier protein + CO2  (cytosol)
   Genes: SEENLE15_RS14745 and SEENLE15_RS14765
   MetaNetX MNXR47554

28. 4-methyl-3-oxo-hexanoyl-ACPNADP+ oxidoreductase, EC 1.1.1.100
   4-methyl-3-oxo-hexanoyl-ACP + H+ + NADPH ⇌ 4-methyl-3-hydroxy-hexanoyl-ACP + NADP+  (cytosol)
   Genes: SEENLE15_RS14755 or SEENLE15_RS16615
   MetaNetX MNXR27634

29. 4-methyl-3-hydroxy-hexanoyl-ACP hydro-lyase, EC 4.2.1.59
   4-methyl-3-hydroxy-hexanoyl-ACP → 4-methyl-trans-hex-2-enoyl-ACP + H2O  (cytosol)
   MetaNetX MNXR27635

30. 4-methyl-trans-hex-2-enoyl-ACPNAD+ oxidoreductase (A-specific), EC 1.3.1.9
   4-methyl-trans-hex-2-enoyl-ACP + H+ + NADH → 4-methyl-hexanoyl-ACP + NAD+  (cytosol)
   Genes: SEENLE15_RS11745
   MetaNetX MNXR27707

31. 4-methyl-hexanoyl-ACPmalonyl-[acyl-carrier-protein] C-acyltransferase (decarboxylating), EC 2.3.1.41
   4-methyl-hexanoyl-ACP + H+ + Malonyl-[acyl-carrier protein] → 6-methyl-3-oxo-octanoyl-ACP + acyl carrier protein + CO2  (cytosol)
   Genes: SEENLE15_RS14745 and SEENLE15_RS14765
   MetaNetX MNXR47555

32. 6-methyl-3-oxo-octanoyl-ACPNADP+ oxidoreductase, EC 1.1.1.100
   6-methyl-3-oxo-octanoyl-ACP + H+ + NADPH ⇌ 6-methyl-3-hydroxy-octanoyl-ACP + NADP+  (cytosol)
   Genes: SEENLE15_RS16615 or SEENLE15_RS14755
   MetaNetX MNXR27638

33. 6-methyl-3-hydroxy-octanoyl-ACP hydro-lyase, EC 4.2.1.59
   6-methyl-3-hydroxy-octanoyl-ACP → 6-methyl-trans-oct-2-enoyl-ACP + H2O  (cytosol)
   MetaNetX MNXR27639

34. 6-methyl-trans-oct-2-enoyl-ACPNAD+ oxidoreductase (A-specific), EC 1.3.1.9
   6-methyl-trans-oct-2-enoyl-ACP + H+ + NADH → 6-methyl-octanoyl-ACP + NAD+  (cytosol)
   Genes: SEENLE15_RS11745
   MetaNetX MNXR27708

35. 6-methyl-octanoyl-ACPmalonyl-[acyl-carrier-protein] C-acyltransferase (decarboxylating), EC 2.3.1.41
   6-methyl-octanoyl-ACP + H+ + Malonyl-[acyl-carrier protein] → 8-methyl-3-oxo-decanoyl-ACP + acyl carrier protein + CO2  (cytosol)
   Genes: SEENLE15_RS14765 and SEENLE15_RS14745
   MetaNetX MNXR47556

36. 8-methyl-3-oxo-decanoyl-ACPNADP+ oxidoreductase, EC 1.1.1.100
   8-methyl-3-oxo-decanoyl-ACP + H+ + NADPH ⇌ 8-methyl-3-hydroxy-decanoyl-ACP + NADP+  (cytosol)
   Genes: SEENLE15_RS14755 or SEENLE15_RS16615
   MetaNetX MNXR27642

37. 8-methyl-3-hydroxy-decanoyl-ACP hydro-lyase, EC 4.2.1.59
   8-methyl-3-hydroxy-decanoyl-ACP → 8-methyl-trans-dec-2-enoyl-ACP + H2O  (cytosol)
   MetaNetX MNXR27643

38. 8-methyl-trans-dec-2-enoyl-ACPNAD+ oxidoreductase (A-specific), EC 1.3.1.9
   8-methyl-trans-dec-2-enoyl-ACP + H+ + NADH → 8-methyl-decanoyl-ACP + NAD+  (cytosol)
   Genes: SEENLE15_RS11745
   MetaNetX MNXR27709

39. 8-methyl-decanoyl-ACPmalonyl-[acyl-carrier-protein] C-acyltransferase (decarboxylating), EC 2.3.1.41
   8-methyl-decanoyl-ACP + H+ + Malonyl-[acyl-carrier protein] → 10-methyl-3-oxo-dodecanoyl-ACP + acyl carrier protein + CO2  (cytosol)
   Genes: SEENLE15_RS14745 and SEENLE15_RS14765
   MetaNetX MNXR47557

40. 10-methyl-3-oxo-dodecanoyl-ACPNADP+ oxidoreductase, EC 1.1.1.100
   10-methyl-3-oxo-dodecanoyl-ACP + H+ + NADPH ⇌ 10-methyl-3-hydroxy-dodecanoyl-ACP + NADP+  (cytosol)
   Genes: SEENLE15_RS16615 or SEENLE15_RS14755
   MetaNetX MNXR27646

41. 10-methyl-3-hydroxy-dodecanoyl-ACP hydro-lyase, EC 4.2.1.59
   10-methyl-3-hydroxy-dodecanoyl-ACP → 10-methyl-trans-dodec-2-enoyl-ACP + H2O  (cytosol)
   MetaNetX MNXR27647

42. 10-methyl-trans-dodec-2-enoyl-ACPNAD+ oxidoreductase (A-specific), EC 1.3.1.9
   10-methyl-trans-dodec-2-enoyl-ACP + H+ + NADH → 10-methyl-dodecanoyl-ACP + NAD+  (cytosol)
   Genes: SEENLE15_RS11745
   MetaNetX MNXR27710

43. 10-methyl-dodecanoyl-ACPmalonyl-[acyl-carrier-protein] C-acyltransferase (decarboxylating), EC 2.3.1.41
   10-methyl-dodecanoyl-ACP + H+ + Malonyl-[acyl-carrier protein] → 12-methyl-3-oxo-tetra-decanoyl-ACP + acyl carrier protein + CO2  (cytosol)
   Genes: SEENLE15_RS14745 and SEENLE15_RS14765
   MetaNetX MNXR47558

44. 12-methyl-3-oxo-tetra-decanoyl-ACPNADP+ oxidoreductase, EC 1.1.1.100
   12-methyl-3-oxo-tetra-decanoyl-ACP + H+ + NADPH ⇌ 12-methyl-3-hydroxy-tetra-decanoyl-ACP + NADP+  (cytosol)
   Genes: SEENLE15_RS14755 or SEENLE15_RS16615
   MetaNetX MNXR27650

45. 12-methyl-3-hydroxy-tetra-decanoyl-ACP hydro-lyase, EC 4.2.1.59
   12-methyl-3-hydroxy-tetra-decanoyl-ACP → 12-methyl-trans-tetra-dec-2-enoyl-ACP + H2O  (cytosol)
   MetaNetX MNXR27651

46. 12-methyl-trans-tetra-dec-2-enoyl-ACPNAD+ oxidoreductase (A-specific), EC 1.3.1.9
   12-methyl-trans-tetra-dec-2-enoyl-ACP + H+ + NADH → 12-methyl-tetra-decanoyl-ACP + NAD+  (cytosol)
   Genes: SEENLE15_RS11745
   MetaNetX MNXR27711

47. 12-methyl-tetra-decanoyl-ACPmalonyl-[acyl-carrier-protein] C-acyltransferase (decarboxylating), EC 2.3.1.41
   12-methyl-tetra-decanoyl-ACP + H+ + Malonyl-[acyl-carrier protein] → 14-methyl-3-oxo-hexa-decanoyl-ACP + acyl carrier protein + CO2  (cytosol)
   Genes: SEENLE15_RS14765 and SEENLE15_RS14745
   MetaNetX MNXR47559

48. 14-methyl-3-oxo-hexa-decanoyl-ACPNADP+ oxidoreductase, EC 1.1.1.100
   14-methyl-3-oxo-hexa-decanoyl-ACP + H+ + NADPH ⇌ 14-methyl-3-hydroxy-hexa-decanoyl-ACP + NADP+  (cytosol)
   Genes: SEENLE15_RS14755 or SEENLE15_RS16615
   MetaNetX MNXR27654

49. 14-methyl-3-hydroxy-hexa-decanoyl-ACP hydro-lyase, EC 4.2.1.59
   14-methyl-3-hydroxy-hexa-decanoyl-ACP → 14-methyl-trans-hexa-dec-2-enoyl-ACP + H2O  (cytosol)
   MetaNetX MNXR27655

50. 14-methyl-trans-hexa-dec-2-enoyl-ACPNAD+ oxidoreductase (A-specific), EC 1.3.1.9
   14-methyl-trans-hexa-dec-2-enoyl-ACP + H+ + NADH → 14-methyl-hexa-decanoyl-ACP + NAD+  (cytosol)
   Genes: SEENLE15_RS11745
   MetaNetX MNXR27712

51. 10-methyl-trans-undec-2-enoyl-ACPNAD+ oxidoreductase (A-specific), EC 1.3.1.9
   10-methyl-trans-undec-2-enoyl-ACP + H+ + NADH → 10-methyl-undecanoyl-ACP + NAD+  (cytosol)
   Genes: SEENLE15_RS11745
   MetaNetX MNXR27722

52. 10-methyl-undecanoyl-ACPmalonyl-[acyl-carrier-protein] C-acyltransferase (decarboxylating), EC 2.3.1.41
   10-methyl-undecanoyl-ACP + H+ + Malonyl-[acyl-carrier protein] → 12-methyl-3-oxo-tridecanoyl-ACP + acyl carrier protein + CO2  (cytosol)
   Genes: SEENLE15_RS14765 and SEENLE15_RS14745
   MetaNetX MNXR47572

53. 12-methyl-3-oxo-tridecanoyl-ACPNADP+ oxidoreductase, EC 1.1.1.100
   12-methyl-3-oxo-tridecanoyl-ACP + H+ + NADPH ⇌ 12-methyl-3-hydroxy-tridecanoyl-ACP + NADP+  (cytosol)
   Genes: SEENLE15_RS14755 or SEENLE15_RS16615
   MetaNetX MNXR27700

54. 12-methyl-trans-tridec-2-enoyl-ACPNAD+ oxidoreductase (A-specific), EC 1.3.1.9
   12-methyl-trans-tridec-2-enoyl-ACP + H+ + NADH → 12-methyl-tridecanoyl-ACP + NAD+  (cytosol)
   Genes: SEENLE15_RS11745
   MetaNetX MNXR27723

55. 12-methyl-tridecanoyl-ACPmalonyl-[acyl-carrier-protein] C-acyltransferase (decarboxylating), EC 2.3.1.41
   12-methyl-tridecanoyl-ACP + H+ + Malonyl-[acyl-carrier protein] → 14-methyl-3-oxo-pentadecanoyl-ACP + acyl carrier protein + CO2  (cytosol)
   Genes: SEENLE15_RS14765 and SEENLE15_RS14745
   MetaNetX MNXR47573

56. 14-methyl-3-oxo-pentadecanoyl-ACPNADP+ oxidoreductase, EC 1.1.1.100
   14-methyl-3-oxo-pentadecanoyl-ACP + H+ + NADPH ⇌ 14-methyl-3-hydroxy-pentadecanoyl-ACP + NADP+  (cytosol)
   Genes: SEENLE15_RS14755 or SEENLE15_RS16615
   MetaNetX MNXR27704

57. 14-methyl-trans-pentadec-2-enoyl-ACPNAD+ oxidoreductase (A-specific), EC 1.3.1.9
   14-methyl-trans-pentadec-2-enoyl-ACP + H+ + NADH → 14-methyl-pentadecanoyl-ACP + NAD+  (cytosol)
   Genes: SEENLE15_RS11745
   MetaNetX MNXR27724

58. 4-methyl-trans-pent-2-enoyl-ACPNAD+ oxidoreductase (A-specific), EC 1.3.1.9
   4-methyl-trans-pent-2-enoyl-ACP + H+ + NADH → 4-methyl-pentanoyl-ACP + NAD+  (cytosol)
   Genes: SEENLE15_RS11745
   MetaNetX MNXR27719

59. 4-methyl-pentanoyl-ACPmalonyl-[acyl-carrier-protein] C-acyltransferase (decarboxylating), EC 2.3.1.41
   4-methyl-pentanoyl-ACP + H+ + Malonyl-[acyl-carrier protein] → 6-methyl-3-oxo-heptanoyl-ACP + acyl carrier protein + CO2  (cytosol)
   Genes: SEENLE15_RS14765 and SEENLE15_RS14745
   MetaNetX MNXR47569

60. 6-methyl-3-oxo-heptanoyl-ACPNADP+ oxidoreductase, EC 1.1.1.100
   6-methyl-3-oxo-heptanoyl-ACP + H+ + NADPH ⇌ 6-methyl-3-hydroxy-heptanoyl-ACP + NADP+  (cytosol)
   Genes: SEENLE15_RS16615 or SEENLE15_RS14755
   MetaNetX MNXR27688

61. 6-methyl-trans-hept-2-enoyl-ACPNAD+ oxidoreductase (A-specific), EC 1.3.1.9
   6-methyl-trans-hept-2-enoyl-ACP + H+ + NADH → 6-methyl-heptanoyl-ACP + NAD+  (cytosol)
   Genes: SEENLE15_RS11745
   MetaNetX MNXR27720

62. 6-methyl-heptanoyl-ACPmalonyl-[acyl-carrier-protein] C-acyltransferase (decarboxylating), EC 2.3.1.41
   6-methyl-heptanoyl-ACP + H+ + Malonyl-[acyl-carrier protein] → 8-methyl-3-oxo-nonanoyl-ACP + acyl carrier protein + CO2  (cytosol)
   Genes: SEENLE15_RS14745 and SEENLE15_RS14765
   MetaNetX MNXR47570

63. 8-methyl-3-oxo-nonanoyl-ACPNADP+ oxidoreductase, EC 1.1.1.100
   8-methyl-3-oxo-nonanoyl-ACP + H+ + NADPH ⇌ 8-methyl-3-hydroxy-nonanoyl-ACP + NADP+  (cytosol)
   Genes: SEENLE15_RS16615 or SEENLE15_RS14755
   MetaNetX MNXR27692

64. 8-methyl-trans-non-2-enoyl-ACPNAD+ oxidoreductase (A-specific), EC 1.3.1.9
   8-methyl-trans-non-2-enoyl-ACP + H+ + NADH → 8-methyl-nonanoyl-ACP + NAD+  (cytosol)
   Genes: SEENLE15_RS11745
   MetaNetX MNXR27721

65. 8-methyl-nonanoyl-ACPmalonyl-[acyl-carrier-protein] C-acyltransferase (decarboxylating), EC 2.3.1.41
   8-methyl-nonanoyl-ACP + H+ + Malonyl-[acyl-carrier protein] → 10-methyl-3-oxo-undecanoyl-ACP + acyl carrier protein + CO2  (cytosol)
   Genes: SEENLE15_RS14745 and SEENLE15_RS14765
   MetaNetX MNXR47571

66. 10-methyl-3-oxo-undecanoyl-ACPNADP+ oxidoreductase, EC 1.1.1.100
   10-methyl-3-oxo-undecanoyl-ACP + H+ + NADPH ⇌ 10-methyl-3-hydroxy-undecanoyl-ACP + NADP+  (cytosol)
   Genes: SEENLE15_RS14755 or SEENLE15_RS16615
   MetaNetX MNXR27696

67. 3-hydroxyacyl-CoA dehydratase (3-hydroxyisobutyryl-CoA), EC 4.2.1.17
   2-Methylprop-2-enoyl-CoA + H2O → (S)-3-Hydroxyisobutyryl-CoA  (cytosol)
   Genes: SEENLE15_RS24080 or SEENLE15_RS07685
   MetaNetX MNXR32870

68. 2-Methylprop-2-enoyl-CoA (2-Methylbut-2-enoyl-CoA), EC 4.2.1.17
   2-methylcrotonoyl-CoA(4-) + H2O ⇌ (2S,3S)-3-hydroxy-2-methylbutanoyl-CoA(4-)  (cytosol)
   Genes: SEENLE15_RS07685 or SEENLE15_RS24080
   MetaNetX MNXR1873

69. 3-hydroxyacyl-CoA dehydrogenase (2-Methylacetoacetyl-CoA), EC 1.1.1.35
   (2S,3S)-3-hydroxy-2-methylbutanoyl-CoA(4-) + NAD+ ⇌ 2-methylacetoacetyl-CoA(4-) + H+ + NADH  (cytosol)
   Genes: (unknown gene and (SEENLE15_RS24080 or SEENLE15_RS07685)) or (SEENLE15_RS07685 or SEENLE15_RS24080)
   MetaNetX MNXR2909

70. Fatty-Acid- Coenzyme A Ligase (Tetradecanoate), EC 6.2.1.3
   ATP + CoA + tetradecanoate (n-C14:0) → AMP + Diphosphate + Tetradecanoyl-CoA (n-C14:0CoA)  (cytosol)
   Genes: WP_001532413.1 or SEENLE15_RS11095

71. C160 Fatty Acid Activation, EC 6.2.1.3
   ATP + CoA + Hexadecanoate (n-C16:0) → AMP + Palmitoyl-CoA (n-C16:0CoA) + Diphosphate  (cytosol)
   Genes: SEENLE15_RS11095 or WP_001532413.1

72. Fatty-Acid- Coenzyme A Ligase (Hexadecenoate)
   ATP + CoA + Hexadecenoate (n-C16:1) ⇌ AMP + Hexadecenoyl-CoA (n-C16:1CoA) + Diphosphate  (cytosol)
   Genes: WP_001532413.1 or SEENLE15_RS11095
   MetaNetX MNXR99156

73. C180 Fatty Acid Activation, EC 6.2.1.3
   ATP + CoA + octadecanoate (n-C18:0) → AMP + Diphosphate + Stearoyl-CoA (n-C18:0CoA)  (cytosol)
   Genes: SEENLE15_RS11095 or WP_001532413.1

74. C181 Fatty Acid Activation, EC 6.2.1.3
   ATP + CoA + octadecenoate (n-C18:1) → AMP + Octadecenoyl-CoA (n-C18:1CoA) + Diphosphate  (cytosol)
   Genes: SEENLE15_RS11095 or WP_001532413.1

75. fatty-acid--CoA ligase (ANTEISO15), EC 6.2.1.3
   ATP + CoA + Fatty acid (Anteiso-C15:0) ⇌ fa4coa,Anteiso-C15:0 CoA Anteisopentadecanoyl-CoA + AMP + Diphosphate  (cytosol)
   Genes: SEENLE15_RS11095 or WP_001532413.1
   MetaNetX MNXR27602

76. fatty-acid--CoA ligase (ANTEISO17), EC 6.2.1.3
   ATP + CoA + Fatty acid (Anteiso-C17:0) ⇌ fa12coa,Anteiso-C17:0 CoA Anteisoheptadecanoyl-CoA + AMP + Diphosphate  (cytosol)
   Genes: WP_001532413.1 or SEENLE15_RS11095
   MetaNetX MNXR27605

77. fatty-acid--CoA ligase (ISO14), EC 6.2.1.3
   ATP + CoA + Fatty acid (Iso-C14:0) ⇌ AMP + fa1coa,Iso-C14:0 CoA Isotetradecanoyl-CoA + Diphosphate  (cytosol)
   Genes: SEENLE15_RS11095 or WP_001532413.1
   MetaNetX MNXR27601

78. fatty-acid--CoA ligase (ISO15), EC 6.2.1.3
   ATP + CoA + Fatty acid (Iso-C15:0) ⇌ AMP + fa3coa,Iso-C15:0 CoA Isopentadecanoyl-CoA + Diphosphate  (cytosol)
   Genes: WP_001532413.1 or SEENLE15_RS11095
   MetaNetX MNXR27603

79. fatty-acid--CoA ligase (ISO16), EC 6.2.1.3
   ATP + CoA + Fatty acid (iso-C16:0) ⇌ AMP + fa6coa,Iso-C16:0 CoA Isohexadecanoyl-CoA + Diphosphate  (cytosol)
   Genes: WP_001532413.1 or SEENLE15_RS11095
   MetaNetX MNXR27604

80. fatty-acid--CoA ligase (ISO17), EC 6.2.1.3
   ATP + CoA + Fatty acid (Iso-C17:0) ⇌ AMP + fa11coa, Iso-C17:0 CoA Isoheptadecanoyl-CoA + Diphosphate  (cytosol)
   Genes: SEENLE15_RS11095 or WP_001532413.1
   MetaNetX MNXR27606

81. 3-hydroxyacyl-CoA dehydrogenase (acetoacetyl-CoA), EC 1.1.1.35
   Acetoacetyl-CoA + H+ + NADH ⇌ (S)-3-hydroxybutanoyl-CoA(4-) + NAD+  (cytosol)
   Genes: ((SEENLE15_RS24080 or SEENLE15_RS07685) and unknown gene) or (SEENLE15_RS24080 or SEENLE15_RS07685)
   MetaNetX MNXR2899

82. 3-hydroxyacyl-CoA dehydratase (3-hydroxybutanoyl-CoA), EC 4.2.1.17
   (S)-3-hydroxybutanoyl-CoA(4-) ⇌ crotonoyl-CoA(4-) + H2O  (cytosol)
   Genes: SEENLE15_RS24080 or SEENLE15_RS07685
   MetaNetX MNXR1863

83. 3-hydroxyacyl-CoA dehydrogenase (3-oxohexanoyl-CoA), EC 1.1.1.35
   3-Oxohexanoyl-CoA + H+ + NADH ⇌ (S)-3-Hydroxyhexanoyl-CoA + NAD+  (cytosol)
   Genes: ((SEENLE15_RS24080 or SEENLE15_RS07685) and unknown gene) or (SEENLE15_RS07685 or SEENLE15_RS24080)
   MetaNetX MNXR2901

84. 3-hydroxyacyl-CoA dehydrogenase (3-oxooctanoyl-CoA), EC 1.1.1.35
   3-Oxooctanoyl-CoA + H+ + NADH ⇌ (S)-3-Hydroxyoctanoyl-CoA + NAD+  (cytosol)
   Genes: ((SEENLE15_RS07685 or SEENLE15_RS24080) and unknown gene) or (SEENLE15_RS24080 or SEENLE15_RS07685)
   MetaNetX MNXR2902

85. 3-hydroxyacyl-CoA dehydratase (3-hydroxyoctanoyl-CoA), EC 4.2.1.17
   (S)-3-Hydroxyoctanoyl-CoA ⇌ H2O + trans-Oct-2-enoyl-CoA  (cytosol)
   Genes: SEENLE15_RS24080 or SEENLE15_RS07685
   MetaNetX MNXR1867

86. 3-hydroxyacyl-CoA dehydrogenase (3-oxodecanoyl-CoA), EC 1.1.1.35
   3-Oxodecanoyl-CoA + H+ + NADH ⇌ (S)-3-Hydroxydecanoyl-CoA + NAD+  (cytosol)
   Genes: (unknown gene and (SEENLE15_RS24080 or SEENLE15_RS07685)) or (SEENLE15_RS24080 or SEENLE15_RS07685)
   MetaNetX MNXR2903

87. 3-hydroxyacyl-CoA dehydratase (3-hydroxydecanoyl-CoA), EC 4.2.1.17
   (S)-3-Hydroxydecanoyl-CoA ⇌ trans-Dec-2-enoyl-CoA + H2O  (cytosol)
   Genes: SEENLE15_RS24080 or SEENLE15_RS07685
   MetaNetX MNXR1868

88. 3-hydroxyacyl-CoA dehydrogenase (3-oxododecanoyl-CoA), EC 1.1.1.35
   3-Oxododecanoyl-CoA + H+ + NADH ⇌ (S)-3-Hydroxydodecanoyl-CoA + NAD+  (cytosol)
   Genes: ((SEENLE15_RS24080 or SEENLE15_RS07685) and unknown gene) or (SEENLE15_RS24080 or SEENLE15_RS07685)
   MetaNetX MNXR2904

89. 3-hydroxyacyl-CoA dehydratase (3-hydroxydodecanoyl-CoA), EC 4.2.1.17
   (S)-3-Hydroxydodecanoyl-CoA ⇌ trans-Dodec-2-enoyl-CoA + H2O  (cytosol)
   Genes: SEENLE15_RS24080 or SEENLE15_RS07685
   MetaNetX MNXR1869

90. 3-hydroxyacyl-CoA dehydrogenase (3-oxotetradecanoyl-CoA), EC 1.1.1.35
   3-Oxotetradecanoyl-CoA + H+ + NADH ⇌ (S)-3-Hydroxytetradecanoyl-CoA + NAD+  (cytosol)
   Genes: (unknown gene and (SEENLE15_RS07685 or SEENLE15_RS24080)) or (SEENLE15_RS24080 or SEENLE15_RS07685)
   MetaNetX MNXR2905

91. 3-hydroxyacyl-CoA dehydratase (3-hydroxytetradecanoyl-CoA), EC 4.2.1.17
   (S)-3-Hydroxytetradecanoyl-CoA ⇌ H2O + trans-Tetradec-2-enoyl-CoA  (cytosol)
   Genes: SEENLE15_RS07685 or SEENLE15_RS24080
   MetaNetX MNXR1870

92. 3-hydroxyacyl-CoA dehydrogenase (3-oxohexadecanoyl-CoA), EC 1.1.1.35
   3-oxopalmitoyl-CoA(4-) + H+ + NADH ⇌ (S)-3-Hydroxyhexadecanoyl-CoA + NAD+  (cytosol)
   Genes: (unknown gene and (SEENLE15_RS07685 or SEENLE15_RS24080)) or (SEENLE15_RS07685 or SEENLE15_RS24080)
   MetaNetX MNXR2906

93. 3-hydroxyacyl-CoA dehydratase (3-hydroxyhexadecanoyl-CoA), EC 4.2.1.17
   (S)-3-Hydroxyhexadecanoyl-CoA ⇌ H2O + trans-Hexadec-2-enoyl-CoA  (cytosol)
   Genes: SEENLE15_RS24080 or SEENLE15_RS07685
   MetaNetX MNXR1871

94. 3-hydroxyadipyl-CoA dehydrogenase (NADH), EC 1.1.1.35
   (3S)-3-Hydroxyadipyl-CoA + NAD+ → H+ + NADH + 3-Oxoadipyl-CoA  (cytosol)
   Genes: ((SEENLE15_RS07685 or SEENLE15_RS24080) and unknown gene) or (SEENLE15_RS07685 or SEENLE15_RS24080)
   MetaNetX MNXR60328

95. beta-ketoacyl-ACP synthase, EC 2.3.1.41
   Acetyl-ACP + H+ + Malonyl-[acyl-carrier protein] → acyl carrier protein + Acetoacetyl-ACP + CO2  (cytosol)
   Genes: (SEENLE15_RS14765 and SEENLE15_RS14745) or SEENLE15_RS07735
   MetaNetX MNXR83172

96. 3-oxoacyl-[acyl-carrier-protein] reductase (n-C4:0), EC 1.1.1.100
   Acetoacetyl-ACP + H+ + NADPH ⇌ (3R)-3-Hydroxyacyl-[acyl-carrier protein] + NADP+  (cytosol)
   Genes: SEENLE15_RS14755 or SEENLE15_RS16615
   MetaNetX MNXR74285

97. 3-hydroxyacyl-[acyl-carrier-protein] dehydratase (n-C4:0), EC 4.2.1.59
   (3R)-3-Hydroxyacyl-[acyl-carrier protein] → But-2-enoyl-[acyl-carrier protein] + H2O  (cytosol)
   MetaNetX MNXR71008

98. enoyl-[acyl-carrier-protein] reductase (NADH) (n-C4:0), EC 1.3.1.9
   But-2-enoyl-[acyl-carrier protein] + H+ + NADH → Butyryl-ACP (n-C4:0ACP) + NAD+  (cytosol)
   Genes: SEENLE15_RS11745

99. 3-oxoacyl-[acyl-carrier-protein] synthase (n-C6:0), EC 2.3.1.41
   Butyryl-ACP (n-C4:0ACP) + H+ + Malonyl-[acyl-carrier protein] → 3-Oxohexanoyl-[acyl-carrier protein] + acyl carrier protein + CO2  (cytosol)
   Genes: (SEENLE15_RS14745 and SEENLE15_RS14765) or SEENLE15_RS07735
   MetaNetX MNXR81385

100. 3-oxoacyl-[acyl-carrier-protein] reductase (n-C6:0), EC 1.1.1.100
   3-Oxohexanoyl-[acyl-carrier protein] + H+ + NADPH ⇌ (R)-3-Hydroxyhexanoyl-[acyl-carrier protein] + NADP+  (cytosol)
   Genes: SEENLE15_RS14755 or SEENLE15_RS16615
   MetaNetX MNXR68190

101. 3-hydroxyacyl-[acyl-carrier-protein] dehydratase (n-C6:0), EC 4.2.1.59
   (R)-3-Hydroxyhexanoyl-[acyl-carrier protein] → H2O + trans-Hex-2-enoyl-[acyl-carrier protein]  (cytosol)
   MetaNetX MNXR68177

102. enoyl-[acyl-carrier-protein] reductase (NADH) (n-C6:0), EC 1.3.1.9
   H+ + NADH + trans-Hex-2-enoyl-[acyl-carrier protein] → Hexanoyl-ACP (n-C6:0ACP) + NAD+  (cytosol)
   Genes: SEENLE15_RS11745
   MetaNetX MNXR68780

103. 3-oxoacyl-[acyl-carrier-protein] synthase (n-C8:0), EC 2.3.1.41
   H+ + Hexanoyl-ACP (n-C6:0ACP) + Malonyl-[acyl-carrier protein] → 3-Oxooctanoyl-[acyl-carrier protein] + acyl carrier protein + CO2  (cytosol)
   Genes: (SEENLE15_RS14765 and SEENLE15_RS14745) or SEENLE15_RS07735
   MetaNetX MNXR81386

104. 3-oxoacyl-[acyl-carrier-protein] reductase (n-C8:0), EC 1.1.1.100
   3-Oxooctanoyl-[acyl-carrier protein] + H+ + NADPH ⇌ (R)-3-Hydroxyoctanoyl-[acyl-carrier protein] + NADP+  (cytosol)
   Genes: SEENLE15_RS14755 or SEENLE15_RS16615
   MetaNetX MNXR68191

105. 3-hydroxyacyl-[acyl-carrier-protein] dehydratase (n-C8:0), EC 4.2.1.59
   (R)-3-Hydroxyoctanoyl-[acyl-carrier protein] → H2O + trans-Oct-2-enoyl-[acyl-carrier protein]  (cytosol)
   MetaNetX MNXR68178

106. enoyl-[acyl-carrier-protein] reductase (NADH) (n-C8:0), EC 1.3.1.9
   H+ + NADH + trans-Oct-2-enoyl-[acyl-carrier protein] → NAD+ + Octanoyl-ACP (n-C8:0ACP)  (cytosol)
   Genes: SEENLE15_RS11745
   MetaNetX MNXR68782

107. 3-oxoacyl-[acyl-carrier-protein] synthase (n-C10:0), EC 2.3.1.41
   H+ + Malonyl-[acyl-carrier protein] + Octanoyl-ACP (n-C8:0ACP) → 3-Oxodecanoyl-[acyl-carrier protein] + acyl carrier protein + CO2  (cytosol)
   Genes: (SEENLE15_RS14745 and SEENLE15_RS14765) or SEENLE15_RS07735
   MetaNetX MNXR81380

108. 3-oxoacyl-[acyl-carrier-protein] reductase (n-C10:0), EC 1.1.1.100
   3-Oxodecanoyl-[acyl-carrier protein] + H+ + NADPH ⇌ (R)-3-Hydroxydecanoyl-[acyl-carrier protein] + NADP+  (cytosol)
   Genes: SEENLE15_RS16615 or SEENLE15_RS14755
   MetaNetX MNXR68183

109. 3-hydroxyacyl-[acyl-carrier-protein] dehydratase (n-C10:0), EC 4.2.1.59
   (R)-3-Hydroxydecanoyl-[acyl-carrier protein] → H2O + trans-Dec-2-enoyl-[acyl-carrier protein]  (cytosol)
   MetaNetX MNXR68167

110. enoyl-[acyl-carrier-protein] reductase (NADH) (n-C10:0), EC 1.3.1.9
   H+ + NADH + trans-Dec-2-enoyl-[acyl-carrier protein] → Decanoyl-ACP (n-C10:0ACP) + NAD+  (cytosol)
   Genes: SEENLE15_RS11745
   MetaNetX MNXR68768

111. 3-oxoacyl-[acyl-carrier-protein] synthase (n-C12:0), EC 2.3.1.41
   Decanoyl-ACP (n-C10:0ACP) + H+ + Malonyl-[acyl-carrier protein] → 3-Oxododecanoyl-[acyl-carrier protein] + acyl carrier protein + CO2  (cytosol)
   Genes: (SEENLE15_RS14765 and SEENLE15_RS14745) or SEENLE15_RS07735
   MetaNetX MNXR81381

112. 3-oxoacyl-[acyl-carrier-protein] reductase (n-C12:0), EC 1.1.1.100
   3-Oxododecanoyl-[acyl-carrier protein] + H+ + NADPH ⇌ (R)-3-Hydroxydodecanoyl-[acyl-carrier protein] + NADP+  (cytosol)
   Genes: SEENLE15_RS16615 or SEENLE15_RS14755
   MetaNetX MNXR68184

113. 3-hydroxyacyl-[acyl-carrier-protein] dehydratase (n-C12:0), EC 4.2.1.59
   (R)-3-Hydroxydodecanoyl-[acyl-carrier protein] → H2O + trans-Dodec-2-enoyl-[acyl-carrier protein]  (cytosol)
   MetaNetX MNXR68168

114. enoyl-[acyl-carrier-protein] reductase (NADH) (n-C12:0), EC 1.3.1.9
   H+ + NADH + trans-Dodec-2-enoyl-[acyl-carrier protein] → Dodecanoyl-ACP (n-C12:0ACP) + NAD+  (cytosol)
   Genes: SEENLE15_RS11745
   MetaNetX MNXR68770

115. 3-oxoacyl-[acyl-carrier-protein] synthase (n-C14:0), EC 2.3.1.41
   Dodecanoyl-ACP (n-C12:0ACP) + H+ + Malonyl-[acyl-carrier protein] → 3-Oxotetradecanoyl-[acyl-carrier protein] + acyl carrier protein + CO2  (cytosol)
   Genes: (SEENLE15_RS14745 and SEENLE15_RS14765) or SEENLE15_RS07735
   MetaNetX MNXR81382

116. 3-oxoacyl-[acyl-carrier-protein] reductase (n-C14:0), EC 1.1.1.100
   3-Oxotetradecanoyl-[acyl-carrier protein] + H+ + NADPH ⇌ (R)-3-Hydroxytetradecanoyl-[acyl-carrier protein] + NADP+  (cytosol)
   Genes: SEENLE15_RS14755 or SEENLE15_RS16615
   MetaNetX MNXR68185

117. 3-hydroxyacyl-[acyl-carrier-protein] dehydratase (n-C14:0), EC 4.2.1.59
   (R)-3-Hydroxytetradecanoyl-[acyl-carrier protein] → H2O + trans-Tetradec-2-enoyl-[acyl-carrier protein]  (cytosol)
   MetaNetX MNXR68170

118. enoyl-[acyl-carrier-protein] reductase (NADH) (n-C14:0), EC 1.3.1.9
   H+ + NADH + trans-Tetradec-2-enoyl-[acyl-carrier protein] → Myristoyl-ACP (n-C14:0ACP) + NAD+  (cytosol)
   Genes: SEENLE15_RS11745
   MetaNetX MNXR68773

119. 3-oxoacyl-[acyl-carrier-protein] synthase (n-C16:0), EC 2.3.1.41
   H+ + Malonyl-[acyl-carrier protein] + Myristoyl-ACP (n-C14:0ACP) → 3-Oxohexadecanoyl-[acyl-carrier protein] + acyl carrier protein + CO2  (cytosol)
   Genes: (SEENLE15_RS14765 and SEENLE15_RS14745) or SEENLE15_RS07735
   MetaNetX MNXR81383

120. 3-oxoacyl-[acyl-carrier-protein] reductase (n-C16:0), EC 1.1.1.100
   3-Oxohexadecanoyl-[acyl-carrier protein] + H+ + NADPH ⇌ R-3-hydroxypalmitoyl-[acyl-carrier protein] + NADP+  (cytosol)
   Genes: SEENLE15_RS16615 or SEENLE15_RS14755
   MetaNetX MNXR68186

121. 3-hydroxyacyl-[acyl-carrier-protein] dehydratase (n-C16:0), EC 4.2.1.59
   R-3-hydroxypalmitoyl-[acyl-carrier protein] → H2O + trans-Hexadec-2-enoyl-[acyl-carrier protein]  (cytosol)
   MetaNetX MNXR68172

122. enoyl-[acyl-carrier-protein] reductase (NADH) (n-C16:0), EC 1.3.1.9
   H+ + NADH + trans-Hexadec-2-enoyl-[acyl-carrier protein] → NAD+ + Palmitoyl-ACP (n-C16:0ACP)  (cytosol)
   Genes: SEENLE15_RS11745
   MetaNetX MNXR74372

123. 3-oxoacyl-[acyl-carrier-protein] synthase (n-C18:0), EC 2.3.1.41
   H+ + Malonyl-[acyl-carrier protein] + Palmitoyl-ACP (n-C16:0ACP) → 3-Oxooctadecanoyl-[acyl-carrier protein] + acyl carrier protein + CO2  (cytosol)
   Genes: SEENLE15_RS14745 and SEENLE15_RS14765
   MetaNetX MNXR79893

124. 3-oxoacyl-[acyl-carrier-protein] reductase (n-C18:0), EC 1.1.1.100
   3-Oxooctadecanoyl-[acyl-carrier protein] + H+ + NADPH ⇌ (R)-3-Hydroxyoctadecanoyl-[acyl-carrier protein] + NADP+  (cytosol)
   Genes: SEENLE15_RS16615 or SEENLE15_RS14755
   MetaNetX MNXR27735

125. 3-hydroxyacyl-[acyl-carrier-protein] dehydratase (n-C18:0), EC 4.2.1.59
   (R)-3-Hydroxyoctadecanoyl-[acyl-carrier protein] → H2O + trans-octadec-2-enoyl-[acyl-carrier protein]  (cytosol)
   MetaNetX MNXR27736

126. enoyl-[acyl-carrier-protein] reductase (NADH) (n-C18:0), EC 1.3.1.9
   H+ + NADH + trans-octadec-2-enoyl-[acyl-carrier protein] → NAD+ + Octadecanoyl-ACP (n-C18:0ACP)  (cytosol)
   Genes: SEENLE15_RS11745
   MetaNetX MNXR27738

127. Palmitoyl Coenzyme A Hydrolase
   docosanoylcoa + H2O ⇌ CoA + Behenic acid + H+  (cytosol)
   Genes: SEENLE15_RS08650 or WP_000425484.1
   MetaNetX MNXR103463

128. Palmitoyl Coenzyme A Hydrolase, EC 3.1.2.2
   H2O + tetracosanoyl-CoA (n-C24:0CoA) ⇌ CoA + H+ + lignocerate  (cytosol)
   Genes: SEENLE15_RS08650 or WP_000425484.1

129. RE3237
   H2O + nervonyl coenzyme A ⇌ CoA + H+ + nervonate  (cytosol)
   Genes: SEENLE15_RS08650 or WP_000425484.1
   MetaNetX MNXR103843

130. RE3238
   11-cis-eicosenoyl-CoA + H2O ⇌ Eicosenoic acid + CoA + H+  (cytosol)
   Genes: WP_000425484.1 or SEENLE15_RS08650
   MetaNetX MNXR103844

131. RE3239
   cis-13-docosenoyl-CoA + H2O ⇌ CoA + docosenoic acid (C22:1) + H+  (cytosol)
   Genes: SEENLE15_RS08650 or WP_000425484.1
   MetaNetX MNXR103845

Genes: SEENLE15_RS16615, SEENLE15_RS14755, SEENLE15_RS14745, SEENLE15_RS14765, SEENLE15_RS07735, SEENLE15_RS11745, SEENLE15_RS24080, SEENLE15_RS07685, WP_001532413.1, SEENLE15_RS11095, SEENLE15_RS08650, WP_000425484.1

Subsystem: Fatty acid synthesis